One subsystem of Gordonibacter_pamelaeae_7_10_1_bT_DSM_19378 (opencobra/cobratoolbox), a genome-scale metabolic model of Gordonibacter pamelaeae: 10 reactions and 10 genes.

reaction | equation | compartment | EC | gene rule | PMID
N-acetylglucosamine 2-epimerase | N-acetyl-D-glucosamine <=> N-acetyl-D-mannosamine | cytosol | 5.1.3.8 | 657308.3.peg.1691 | -
UDP-N-acetyl-D-glucosamine 2-epimerase (Hydrolysis) | H2O + UDP-N-acetyl-alpha-D-glucosamine(2-) <=> H+ + N-acetyl-D-mannosamine + UDP | cytosol | 3.2.1.183, 5.1.3.14, 5.1.3.7 | 657308.3.peg.1622 or 657308.3.peg.442 | -
UDP-N-acetylglucosamine diphosphorylase | H+ + UTP + N-Acetyl-D-glucosamine 1-phosphate => Diphosphate + UDP-N-acetyl-alpha-D-glucosamine(2-) | cytosol | 2.7.7.23 | 657308.3.peg.1219 | -
UDP-N-acetylglucosamine 2-epimerase | UDP-N-acetyl-alpha-D-glucosamine(2-) <=> UDP-N-acetyl-D-mannosamine | cytosol | 5.1.3.14 | 657308.3.peg.1622 or 657308.3.peg.442 | -
beta-1,4-N-acetylmannosaminyltransferase | UDP-N-acetyl-D-mannosamine + Undecaprenyl diphospho N-acetyl-glucosamine <=> H+ + UDP + N-Acetyl-beta-D-mannosaminyl-1,4-N-acetyl-D- glucosaminyldiphosphoundecaprenol | cytosol | - | 657308.3.peg.444 | -
UDP-N-acetylglucosamine 4-epimerase | UDP-N-acetyl-alpha-D-glucosamine(2-) <=> UDP-N-acetyl-D-galactosamine(2-) | cytosol | 5.1.3.2, 5.1.3.7 | 657308.3.peg.940 | -
UDP-N-acetylglucosamine 1-carboxyvinyltransferase (EC 2.5.1.7) | Phosphoenolpyruvate + UDP-N-acetyl-alpha-D-glucosamine(2-) <=> phosphate + UDP-N-acetyl-3-O-(1-carboxyvinyl)-D-glucosamine | cytosol | 2.5.1.7 | 657308.3.peg.2619 | -
UDPgalactopyranose mutase | UDP-D-galactose(2-) => UDP-D-galacto-1,4-furanose | cytosol | 5.4.99.9 | 657308.3.peg.56 | -
glucosamine-6-phosphate deaminase | H2O + D-Glucosamine 6-phosphate => Ammonium + D-Fructose 6-phosphate | cytosol | 3.5.99.6 | 657308.3.peg.1694 | -
glutamine-fructose-6-phosphate transaminase | L-glutamine + D-Fructose 6-phosphate => L-glutamate(1-) + D-Glucosamine 6-phosphate | cytosol | 2.6.1.16 | 657308.3.peg.1984 | -

Genes: 657308.3.peg.1691, 657308.3.peg.1694, 657308.3.peg.1984, 657308.3.peg.444, 657308.3.peg.1622, 657308.3.peg.442, 657308.3.peg.940, 657308.3.peg.2619, 657308.3.peg.1219, 657308.3.peg.56

Subsystem: Aminosugar metabolism